Path2Models BMID000000142138: Benzoxazinoid biosynthesis
Organism: Francisella tularensis subsp. holarctica F92
1 reaction and 1 gene.
The model assigns no subsystems; reactions are grouped by the KEGG pathway of their KEGG reaction, so a group may be only a fragment of its pathway. Arrows are two-way because the pipeline did not curate directions.

- indole + D-glyceraldehyde 3-phosphate <=> (1S,2R)-1-C-(indol-3-yl)glycerol 3-phosphate(2-) in the intracellular. (1S,2R)-1-C-(indol-3-yl)glycerol 3-phosphate D-glyceraldehyde-3-phosphate-lyase (EC 4.1.2.8, 4.2.1.20), encoded by F92_00545.